One subsystem of 1230734.0 (lanl/friendlyNets), a genome-scale metabolic model of Clostridiales bacterium S5-A14a: 13 reactions and 13 genes.
The model file names no subsystems; reactions are grouped by the subsystem or pathway that their identifiers have in BiGG, VMH, KEGG or MetaCyc, so a group may be only a fragment of its pathway.

1. acetyl-CoA:L-serine O-acetyltransferase, EC 2.3.1.30
   Acetyl-CoA + L-Serine → CoA + O-Acetyl-L-serine  (cytosol)
   Genes: KGF09056.1

2. O3-acetyl-L-serine:hydrogen-sulfide 2-amino-2-carboxyethyltransferase, EC 2.5.1.47, 2.5.1.65
   H2S + O-Acetyl-L-serine → Acetate + L-Cysteine  (cytosol)
   Genes: KGF09596.1

3. L-Cysteine:2-oxoglutarate aminotransferase, EC 2.6.1.1, 2.6.1.3
   2-Oxoglutarate + L-Cysteine ⇌ Mercaptopyruvate + L-Glutamate  (cytosol)
   Genes: KGF10175.1 or KGF10062.1

4. O-Succinyl-L-homoserine succinate-lyase (adding cysteine), EC 2.5.1.48, 4.2.99.9
   L-Cysteine + O-Succinyl-L-homoserine ⇌ (2R)-2-azaniumyl-4-{[(2R)-2-azaniumyl-2-carboxylatoethyl]sulfanyl}butanoate + Succinate + H+  (cytosol)
   Genes: KGF08751.1

5. 5-Methylthio-5-deoxy-D-ribose-1-phosphate ketol-isomerase, EC 5.3.1.23
   methylthioribose-1-phosphate ⇌ methylthioribulose-1-phosphate  (cytosol)
   Genes: KGF09087.1

6. O-acetyl-L-homoserine:hydrogen sulfide S-(3-amino-3-carboxypropyl)transferase, EC 2.5.1.49, 4.2.99.10
   H2S + O-Acetyl-L-homoserine → Acetate + Homocysteine  (cytosol)
   Genes: KGF08751.1

7. 5-Methyltetrahydrofolate:L-homocysteine S-methyltransferase, EC 2.1.1.13
   5-Methyltetrahydrofolate + Homocysteine ⇌ L-Methionine + Tetrahydrofolate  (cytosol)
   Genes: KGF08929.1 or KGF08928.1 or KGF08927.1

8. ATP:L-methionine S-adenosyltransferase, EC 2.5.1.6
   H2O + ATP + L-Methionine → Phosphate + PPi + S-Adenosyl-L-methionine + H+  (cytosol)
   Genes: KGF08711.1

9. L-methionine:oxidized-thioredoxin S-oxidoreductase, EC 1.8.4.13, 1.8.4.14
   H2O + L-Methionine + trdox ⇌ L-Methionine S-oxide + trdrd  (cytosol)
   Genes: KGF09615.1

10. O-acetyl-L-homoserine acetate-lyase (L-homocysteine forming)
   O-Acetyl-L-homoserine + H2S2O3 + trdrd → Acetate + H+ + Sulfite + Homocysteine + trdox  (cytosol)
   Genes: KGF08751.1

11. S-Adenosyl-L-homocysteine hydrolase, EC 3.3.1.1
   H2O + S-Adenosyl-homocysteine ⇌ Homocysteine + Adenosine  (cytosol)
   Genes: KGF09178.1

12. Succinyl-CoA:L-homoserine O-succinyltransferase, EC 2.3.1.46
   L-Homoserine + Succinyl-CoA → CoA + O-Succinyl-L-homoserine  (cytosol)
   Genes: KGF08750.1

13. O4-succinyl-L-homoserine:hydrogen sulfide S-(3-amino-3-carboxypropyl)transferase, EC 2.5.1.-, 2.5.1.48
   O-Succinyl-L-homoserine + H2S → Succinate + Homocysteine  (cytosol)
   Genes: KGF08751.1

Genes: KGF09056.1, KGF09596.1, KGF09087.1, KGF08751.1, KGF08711.1, KGF10175.1, KGF10062.1, KGF09615.1, KGF08929.1, KGF08928.1, KGF08927.1, KGF09178.1, KGF08750.1

Subsystem: Cysteine and methionine metabolism